Porphyrin and chlorophyll metabolism in Bifidobacterium dentium
Subsystem of 1689.18 (emmamglass/Bacterial_Pathogens_GENRE_Database), a genome-scale metabolic model of Bifidobacterium dentium. It holds 18 reactions and 22 genes.
The model file names no subsystems; reactions are grouped by the subsystem or pathway that their identifiers have in BiGG, VMH, KEGG or MetaCyc, so a group may be only a fragment of its pathway.
Identifiers like hhk:HH1059_06270 are KEGG genes, often of other species, which seem to stand in for this genome's matching genes.

1. 3-vinylbacteriochlorophyllide-a:ferredoxin oxidoreductase
   Chlorophyllide + Reducedferredoxin + 2 H+ <=> 2-deacetyl-2-vinyl bacteriochlorophyllide a + Oxidizedferredoxin  (cytosol)
   Genes: hhk:HH1059_06270

2. 3-hydroxyethylbacteriochlorophyllide-a:ferredoxin oxidoreductase
   2-devinyl-2-hydroxyethylchlorophyllide a + 2 H+ + Reducedferredoxin <=> 3-Hydroxyethylbacteriochlorophyllide a + Oxidizedferredoxin  (cytosol)
   Genes: hhk:HH1059_06270

3. CobT, EC 2.4.2.21
   Dimethylbenzimidazole + Nicotinate ribonucleotide <=> Niacin + H+ + alpha-Ribazole 5'-phosphate  (cytosol)
   Genes: bpsa:BBU_1201 or bpl:BURPS1106A_1037

4. alpha-ribazole 5-phosphate phosphatase, EC 3.1.3.73
   H2O + alpha-Ribazole 5'-phosphate => alpha-Ribazole + Phosphate  (cytosol)
   Genes: ami:Amir_0881

5. S-Adenosyl-L-Methionine:Cobalt-Precorrin-5B (C1)-Methyltransferase, EC 2.1.1.195
   S-Adenosyl-L-methionine + Cobalt-precorrin 5B <=> S-Adenosyl-homocysteine + Cobalt-precorrin 6 + H+  (cytosol)
   Genes: fpr:FP2_02770 or pth:PTH_0951 or fpra:CG447_11805

6. Precorrin 5 <=> Precorrin 6X, EC 2.1.1.152
   Precorrin 5 + H2O + S-Adenosyl-L-methionine <=> Precorrin 6A + S-Adenosyl-homocysteine + Acetate + 2 H+  (cytosol)
   Genes: ica:Intca_0163

7. Anaerobic Cobalt Chelatase, EC 4.99.1.3
   Co2+ + Sirohydrochlorin <=> Cobalt-precorrin 2 + 2 H+  (cytosol)
   Genes: kal:KALB_1452

8. (S)-4-Amino-5-oxopentanoate 4,5-aminomutase, EC 5.4.3.8
   L-Glutamate1-semialdehyde <=> 5-Aminolevulinate  (cytosol)
   Genes: ckp:ckrop_1905 or nah:F5544_08375

9. Heme O Biosynthesis, EC 2.5.1.-
   Heme + Farnesyldiphosphate + H2O <=> hemeO + PPi + H+  (cytosol)
   Genes: jpo:G7058_04385

10. adenosylcobyric acid synthase (glutamine-hydrolysing), EC 6.3.5.10
   Adenosyl cobyrinate diamide + 4 H2O + 4 ATP + 4 L-Glutamine <=> Adenosylcobyric acid + 4 ADP + 4 Phosphate + 4 L-Glutamate + 4 H+  (cytosol)
   Genes: caa:Caka_2023

11. Glutamate--Trna Ligase, EC 6.1.1.17, 6.1.1.24
   tRNA-Glu + ATP + L-Glutamate <=> L-Glutamyl-tRNA-Glu + PPi + AMP + H+  (cytosol)
   Genes: bde:BDP_0265 or btp:D805_1629

12. Coproporphyrinogen-Iii:S-Adenosyl-L-Methionine Oxidoreductase(Decarboxylating), EC 1.3.98.3, 1.3.99.22
   CoproporphyrinogenIII + 2 S-Adenosyl-L-methionine <=> ProtoporphyrinogenIX + 2 5'-Deoxyadenosine + 2 CO2 + 2 L-Methionine  (cytosol)
   Genes: sth:STH483 or csr:Cspa_c34350

13. Protoporphyrinogen-IX:oxygen oxidoreductase, EC 1.3.3.4
   3 O2 + 2 ProtoporphyrinogenIX <=> 6 H2O + 2 Protoporphyrin  (cytosol)

14. Magnesium-protoporphyrin IX chelatase, EC 6.6.1.1
   Mg + Protoporphyrin + H2O + ATP <=> Mg-protoporphyrin IX + ADP + Phosphate + 3 H+  (cytosol)
   Genes: tid:Thein_1998 or mka:MK0192

15. rxn11667
   13(1)-Oxo-Mg-protoporphyrin IX 13-monomethyl ester + A <=> Divinylprotochlorophyllide + AH2  (cytosol)
   Genes: cyj:Cyan7822_3999 or psel:GM415_04230

16. rxn11666
   13(1)-Hydroxy-Mg-protoporphyrin IX 13-monomethyl ester + A <=> 13(1)-Oxo-Mg-protoporphyrin IX 13-monomethyl ester + AH2  (cytosol)
   Genes: cyj:Cyan7822_3999 or psel:GM415_04230

17. rxn11665
   Mg-Protoporphyrin IX 13-monomethyl ester + H2O + A <=> 13(1)-Hydroxy-Mg-protoporphyrin IX 13-monomethyl ester + AH2  (cytosol)
   Genes: cyj:Cyan7822_3999 or psel:GM415_04230

18. Bilirubin beta-diglucuronide glucuronosohydrolase, EC 1.-.-.-
   Bilirubin-bisglucuronoside + 2 H2O + 3 AH2 <=> D-Urobilinogen + 2 beta-D-Glucuronic acid + 3 A  (cytosol)
   Genes: bde:BDP_2112